Glycerophospholipid metabolism in [Eubacterium] sp. CAG:274 (metagenomic species pangenome msp_0431)
Subsystem of Gut microbiome atlas model msp_0431, a genome-scale metabolic model of [Eubacterium] sp. CAG:274 (metagenomic species pangenome msp_0431). It holds 11 reactions.
The model file names no subsystems; reactions are grouped by the subsystem or pathway that their identifiers have in BiGG, VMH, KEGG or MetaCyc, so a group may be only a fragment of its pathway.

reaction | equation | compartment | EC | gene rule | PMID
sn-Glycero-3-phosphocholine glycerophosphohydrolase | H2O + Glycerophosphocholine → Glycerol-3-phosphate + Choline | cytosol | 3.1.4.2, 3.1.4.46 | - | -
sn-Glycerol-3-phosphate:(acceptor) 2-oxidoreductase | FAD + Glycerol-3-phosphate ⇌ Glycerone-phosphate + FADH2 | cytosol | 1.1.99.5 | - | -
sn-Glycerol-3-phosphate:NAD+ 2-oxidoreductase | NADH + H+ + Glycerone-phosphate → NAD + Glycerol-3-phosphate | cytosol | 1.1.1.8, 1.1.1.94, 1.1.1.261 | - | -
CTP:sn-glycerol-3-phosphate cytidylyltransferase | CTP + Glycerol-3-phosphate ⇌ PPi + CDPglycerol | cytosol | 2.7.7.39 | - | -
CDPdiacylglycerol:sn-glycerol-3-phosphate 3-phosphatidyltransferase | Glycerol-3-phosphate + CDP-diacylglycerol → CMP + Phosphatidylglycerophosphate | cytosol | 2.7.8.5 | - | -
Phosphatidylglycerophosphate phosphohydrolase | H2O + Phosphatidylglycerophosphate → Phosphate + H+ + Phosphatidylglycerol | cytosol | 3.1.3.27 | - | -
cardiolipin synthase | 2 Phosphatidylglycerol ⇌ Glycerol + Cardiolipin | cytosol | 2.7.8.- | - | -
sn-Glycerol-3-phosphate:NADP+ 2-oxidoreductase | NADPH + H+ + Glycerone-phosphate → NADP + Glycerol-3-phosphate | cytosol | 1.1.1.261, 1.1.1.94 | - | -
sn-Glycero-3-phosphoethanolamine glycerophosphohydrolase | H2O + Glycerophosphoethanolamine → Glycerol-3-phosphate + Aminoethanol | cytosol | 3.1.4.2, 3.1.4.46 | - | -
CTP:phosphatidate cytidyltransferase | CTP + 1,2-diacyl-sn-glycerol 3-phosphate ⇌ PPi + CDP-diacylglycerol | cytosol | 2.7.7.41 | - | -
Phsophatidyl-L-serine carboxy-lyase | H+ + ps_BS → CO2 + Phosphatidylethanolamine | cytosol | 4.1.1.65 | - | -